A KEGG organism pathway
Organism: Campylobacter subantarcticus LMG 24377 (Prokaryotes > Bacteria > Campylobacterota > Campylobacter)
Projected from a reference pathway through KEGG orthologs, so not all of it need apply to this organism.

Reactions
  D-Mannose 6-phosphate <=> D-Mannose 1-phosphate (R01818, EC 5.4.2.8). Catalysed by phosphomannomutase / phosphoglucomutase: CSUB8523_0266.
  D-Fructose 1,6-bisphosphate => D-Fructose 6-phosphate. D-Fructose 1,6-bisphosphate + H2O <=> D-Fructose 6-phosphate + Orthophosphate (R00762, EC 3.1.3.11). Catalysed by fructose-1,6-bisphosphatase I: fbp (CSUB8523_0857).
  D-Fructose 1,6-bisphosphate <=> D-Glyceraldehyde 3-phosphate. D-Fructose 1,6-bisphosphate <=> Glycerone phosphate + D-Glyceraldehyde 3-phosphate (R01068, EC 4.1.2.13). Catalysed by fructose-bisphosphate aldolase, class II: fbaA (CSUB8523_1182).
  D-Glyceraldehyde 3-phosphate <=> Glycerone phosphate (R01015, EC 5.3.1.1). Catalysed by triosephosphate isomerase (TIM): tpiA (CSUB8523_0435).
  D-Fructose 1-phosphate <=> Glycerone phosphate + D-Glyceraldehyde (R02568, EC 4.1.2.13). Catalysed by fructose-bisphosphate aldolase, class II: fbaA.
  L-Fuculose 1-phosphate => (S)-Lactaldehyde + Glycerone phosphate. L-Fuculose 1-phosphate <=> Glycerone phosphate + (S)-Lactaldehyde (R02262, EC 4.1.2.17). Catalysed by L-fuculose-phosphate aldolase: CSUB8523_1454.
  D-Allose 6-phosphate <=> D-Allulose 6-phosphate (R09030, EC 5.3.1.6). Catalysed by ribose 5-phosphate isomerase B: rpiB (CSUB8523_0817).

The pathway described above: Fructose and mannose metabolism - Campylobacter subantarcticus LMG 24377
KEGG pathway csf00051
Class: Metabolism > Carbohydrate metabolism
